Synthesis and degradation of ketone bodies in Staphylococcus capitis subsp. capitis
Subsystem of KBase model GCF_001028645.1, a genome-scale metabolic model of Staphylococcus capitis subsp. capitis. It holds 3 reactions and 4 genes.
The model file names no subsystems; reactions are grouped by the subsystem or pathway that their identifiers have in BiGG, VMH, KEGG or MetaCyc, so a group may be only a fragment of its pathway.

1. (R)-3-Hydroxybutanoate:NAD+ oxidoreductase (rxn00992_c0), EC 1.1.1.30
   NAD + (R)-3-Hydroxybutanoate <-> NADH + H+ + Acetoacetate  (cytosol)
   Genes: ayp1020_RS09535

2. succinyl-CoA:acetoacetate CoA-transferase (rxn00290_c0), EC 2.8.3.5
   Succinyl-CoA + Acetoacetate <-> Succinate + Acetoacetyl-CoA  (cytosol)
   Genes: ayp1020_RS10290 or ayp1020_RS10285

3. acetyl-CoA:acetoacetyl-CoA C-acetyltransferase (thioester-hydrolysing, carboxymethyl-forming) (rxn01454_c0), EC 2.3.3.10, 4.1.3.5
   H2O + Acetyl-CoA + Acetoacetyl-CoA -> CoA + H+ + HMG-CoA  (cytosol)
   Genes: ayp1020_RS08405

Genes: ayp1020_RS08405, ayp1020_RS10290, ayp1020_RS10285, ayp1020_RS09535